Cardiolipin Biosynthesis CL(a-13:0/i-14:0/18:0/i-19:0) (SMP0388188, PW397044)

Organism: Homo sapiens
Category: Metabolite Pathway / Metabolic

Description:
Cardiolipin (CL) is an important component of the inner mitochondrial membrane where it constitutes about 20% of the total lipid composition. It is essential for the optimal function of numerous enzymes that are involved in mitochondrial energy metabolism (Wikipedia). Cardiolipin biosynthesis occurs mainly in the mitochondria, but there also exists an alternative synthesis route for CDP-diacylglycerol that takes place in the endoplasmic reticulum. This second route may supplement this pathway. All membrane-localized enzymes are coloured dark green in the image. First, dihydroxyacetone phosphate (or glycerone phosphate) from glycolysis is used by the cytosolic enzyme glycerol-3-phosphate dehydrogenase [NAD(+)] to synthesize sn-glycerol 3-phosphate. Second, the mitochondrial outer membrane enzyme glycerol-3-phosphate acyltransferase esterifies an acyl-group to the sn-1 position of sn-glycerol 3-phosphate to form 1-acyl-sn-glycerol 3-phosphate (lysophosphatidic acid or LPA). Third, the enzyme 1-acyl-sn-glycerol-3-phosphate acyltransferase converts LPA into phosphatidic acid (PA or 1,2-diacyl-sn-glycerol 3-phosphate) by esterifying an acyl-group to the sn-2 position of the glycerol backbone. PA is then transferred to the inner mitochondrial membrane to continue cardiolipin synthesis. Fourth, magnesium-dependent phosphatidate cytidylyltransferase catalyzes the conversion of PA into CDP-diacylglycerol. Fifth, CDP-diacylglycerol--glycerol-3-phosphate 3-phosphatidyltransferase synthesizes phosphatidylglycerophosphate (PGP). Sixth, phosphatidylglycerophosphatase and protein-tyrosine phosphatase dephosphorylates PGP to form phosphatidylglycerol (PG). Last, cardiolipin synthase catalyzes the synthesis of cardiolipin by transferring a phosphatidyl group from a second CDP-diacylglycerol to PG. It requires a divalent metal cation cofactor.

Proteins:
Glycerol-3-phosphate dehydrogenase [NAD(+)], cytoplasmic (GPD1, P21695); 1-Acyl-sn-glycerol-3-phosphate acyltransferase epsilon (AGPAT5, Q9NUQ2); Phosphatidate cytidylyltransferase 2 (CDS2, O95674); CDP-diacylglycerol--glycerol-3-phosphate 3-phosphatidyltransferase, mitochondrial (PGS1, Q32NB8); Phosphatidylglycerophosphatase and protein-tyrosine phosphatase 1 (PTPMT1, Q8WUK0); Cardiolipin synthase (CRLS1, Q9UJA2); Glycerol-3-phosphate acyltransferase

Genes in the diagram:
GPAM

Metabolites:
Anteisotridecanoyl-CoA; CDP-DG(a-13:0/i-14:0); Coenzyme A; Cytidine monophosphate; Cytidine triphosphate; Dihydroxyacetone phosphate; Glycerol 3-phosphate; Hydrogen Ion; Isotetradecanoyl-CoA; LysoPA(a-13:0/0:0); NAD; NADH; PA(a-13:0/i-14:0); PG(16:0/16:0); PGP(a-13:0/i-14:0); Phosphate; Pyrophosphate; Water

Reactions among these elements:
1. Dihydroxyacetone phosphate + NADH => Glycerol 3-phosphate + NAD; enzyme: Glycerol-3-phosphate dehydrogenase [NAD(+)], cytoplasmic (GPD1)
2. Anteisotridecanoyl-CoA + Glycerol 3-phosphate => Coenzyme A + LysoPA(a-13:0/0:0); enzyme: Glycerol-3-phosphate acyltransferase (GPAM)
3. LysoPA(a-13:0/0:0) + Isotetradecanoyl-CoA => PA(a-13:0/i-14:0) + Coenzyme A; enzyme: 1-Acyl-sn-glycerol-3-phosphate acyltransferase epsilon (AGPAT5)
4. Cytidine triphosphate + PA(a-13:0/i-14:0) => Pyrophosphate + CDP-DG(a-13:0/i-14:0); enzyme: Phosphatidate cytidylyltransferase 2 (CDS2)
5. CDP-DG(a-13:0/i-14:0) + Glycerol 3-phosphate => PGP(a-13:0/i-14:0) + Cytidine monophosphate; enzyme: CDP-diacylglycerol--glycerol-3-phosphate 3-phosphatidyltransferase, mitochondrial (PGS1)

References:
PMID 16678169, PMID 21173190, PMID 22409430, PMID 18238778, PMID 16460752, PMID 24549054, PMID 7772607, PMID 14702039, PMID 17974005